One subsystem of Coprococcus_catus_GD_7_kbase_refined (hzauzqy/Exogenous-Nutrients), a genome-scale metabolic model of Pseudocoprococcus catus: 8 reactions and 6 genes.

reaction | equation | compartment | EC | gene rule | PMID
acyl-carrier protein synthase | apoprotein + CoA => acyl carrier protein + H+ + adenosine 3,5-bismonophosphate(4-) | cytosol | 2.7.8.7 | - | -
2 dehydropantoate 2 reductase | 2-Dehydropantoate + H+ + NADPH <=> NADP+ + (R)-Pantoate | cytosol | - | Coprococcus_catus_GD7.fna_assembly.RAST.CDS.3125 or Coprococcus_catus_GD7.fna_assembly.RAST.CDS.3244 or Coprococcus_catus_GD7.fna_assembly.RAST.CDS.2747 | -
Pantothenate Kinase | ATP + (R)-Pantothenate => D-4-Phosphopantothenate + ADP + H+ | cytosol | 2.7.1.33 | Coprococcus_catus_GD7.fna_assembly.RAST.CDS.191 | -
Phosphopantothenate-Cysteine Ligase | D-4-Phosphopantothenate + ATP + L-cysteine => N-((R)-4-Phosphopantothenoyl)-L-cysteine + AMP + H+ + Diphosphate | cytosol | 6.3.2, 6.3.2.5 | - | -
Phosphopantothenoylcysteine Decarboxylase | N-((R)-4-Phosphopantothenoyl)-L-cysteine + H+ => CO2 + Pantetheine 4-phosphate | cytosol | 4.1.1.36 | - | -
Phosphopantetheine Adenylyltransferase (Ec 2.7.7.3) | ATP + H+ + Pantetheine 4-phosphate => Dephospho-CoA + Diphosphate | cytosol | - | Coprococcus_catus_GD7.fna_assembly.RAST.CDS.1744 | -
Dephospho Coenzyme A Kinase | ATP + Dephospho-CoA => ADP + CoA + H+ | cytosol | 2.7.1.24 | Coprococcus_catus_GD7.fna_assembly.RAST.CDS.1913 | -
ATP:Pantothenate 4-Phosphotransferase | ATP + pantetheine <=> ADP + H+ + Pantetheine 4-phosphate | cytosol | - | Coprococcus_catus_GD7.fna_assembly.RAST.CDS.191 | -

Genes: Coprococcus_catus_GD7.fna_assembly.RAST.CDS.1913, Coprococcus_catus_GD7.fna_assembly.RAST.CDS.3125, Coprococcus_catus_GD7.fna_assembly.RAST.CDS.3244, Coprococcus_catus_GD7.fna_assembly.RAST.CDS.2747, Coprococcus_catus_GD7.fna_assembly.RAST.CDS.191, Coprococcus_catus_GD7.fna_assembly.RAST.CDS.1744

Subsystem: CoA synthesis